AGORA 1.03 Acinetobacter baumannii AB0057: Butanoate metabolism
Organism: Acinetobacter baumannii AB0057
15 reactions and 29 genes.

- 2-hydroxyglutaryl-CoA -> Glutaconoyl-CoA + H2O in the cytosol. 2-hydroxyglutaryl-CoA dehydratase, encoded by g.1744.peg.724.
- Acetoacetyl-CoA + acetate <-> acetoacetate + Acetyl-CoA in the cytosol. Acetyl-CoA:acetoacetyl-CoA transferase, reversible, encoded by g.1744.peg.1049 and g.1744.peg.1053.
- (R)-3-hydroxybutyrate + NAD+ <-> acetoacetate + H+ + NADH in the cytosol. (R)-3-Hydroxybutanoate:NAD+ oxidoreductase (EC 1.1.1.30), encoded by g.1744.peg.1818.
- (R)-Acetoin + CoA + NAD+ <-> acetaldehyde + Acetyl-CoA + H+ + NADH in the cytosol. acetoin dehydrogenase complex, encoded by g.1744.peg.782 and g.1744.peg.254 and g.1744.peg.80 and g.1744.peg.392.
- acetate + Butanoyl-CoA <-> Acetyl-CoA + butyrate in the cytosol. Acetyl-CoA:butyrate-CoA transferase, reversible, encoded by g.1744.peg.1049 and g.1744.peg.1053.
- H+ + trans-Hex-2-enoyl-CoA + NADH <-> Hexanoyl-CoA (n-C6:0CoA) + NAD+ in the cytosol. acyl-CoA dehydrogenase (hexanoyl-CoA) (EC 1.3.1.44), encoded by g.1744.peg.411 or g.1744.peg.1719 or g.1744.peg.2159.
- R R 2 3 Butanediol + NAD+ <-> (R)-Acetoin + H+ + NADH in the cytosol. R R butanediol dehydrogenase (EC 1.1.1.4), encoded by g.1744.peg.633.
- FAD + glutaryl-CoA(5-) + H+ -> crotonoyl-CoA(4-) + CO2 + FADH2 in the cytosol. glutaryl-CoA dehydrogenase, encoded by g.1744.peg.3010.
- crotonoyl-CoA(4-) + H+ + NADH <-> Butanoyl-CoA + NAD+ in the cytosol. acyl-CoA dehydrogenase (butanoyl-CoA) (EC 1.3.1.44, 1.3.1.9, 1.3.99.2), encoded by (g.1744.peg.411 or g.1744.peg.1719 or g.1744.peg.2159) or (g.1744.peg.1633 or g.1744.peg.10 or g.1744.peg.388 or g.1744.peg.2944 or g.1744.peg.641 or g.1744.peg.219 or g.1744.peg.423 or g.1744.peg.1096).
- Butanoyl-CoA + FAD -> crotonoyl-CoA(4-) + FADH2 in the cytosol. acyl-CoA dehydrogenase (butanoyl-CoA), encoded by g.1744.peg.750.
- Hydroxymethylglutaryl-CoA -> acetoacetate + Acetyl-CoA in the cytosol. Hydroxymethylglutaryl-CoA lyase (EC 4.1.3.4), encoded by g.1744.peg.170 or g.1744.peg.193.
- D-Malate + NAD+ -> CO2 + NADH + pyruvate in the cytosol. malate decarboxylating oxidoreductase (decarboxylating) (EC 1.1.1.83), encoded by g.1744.peg.3503 and g.1744.peg.3503.
- Acetoacetyl-CoA + H+ + NADPH -> (S)-3-hydroxybutanoyl-CoA(4-) + NADP+ in the cytosol. acetoacetyl-CoA reductase reversible, encoded by g.1744.peg.350 or g.1744.peg.350.
- (S)-3-hydroxybutanoyl-CoA(4-) <-> (R)-3-hydroxybutanoyl-CoA(4-) in the cytosol. (S)-3-Hydroxybutanoyl-coa[c] 3-epimerase, encoded by (g.1744.peg.2859 or g.1744.peg.3127) or (g.1744.peg.3127 or g.1744.peg.2859).
- (S,S)-2,3-Butanediol + NAD+ <-> (S)-Acetoin + H+ + NADH in the cytosol. (S,S)-Butane-2,3-diol:NAD+ oxidoreductase, encoded by g.1744.peg.633 or g.1744.peg.518.

Genes: g.1744.peg.724, g.1744.peg.2859, g.1744.peg.3127, g.1744.peg.1049, g.1744.peg.1053, g.1744.peg.411, g.1744.peg.1719, g.1744.peg.2159, g.1744.peg.1633, g.1744.peg.10, g.1744.peg.388, g.1744.peg.2944, g.1744.peg.641, g.1744.peg.219, g.1744.peg.423, g.1744.peg.1096, g.1744.peg.750, g.1744.peg.782, g.1744.peg.254, g.1744.peg.80, g.1744.peg.392, g.1744.peg.1818, g.1744.peg.633, g.1744.peg.3010, g.1744.peg.170, g.1744.peg.193, g.1744.peg.3503, g.1744.peg.350, g.1744.peg.518